One subsystem of Escherichia_45 (cgj-tang/MAMBO_MCMC_run), a genome-scale metabolic model of Escherichia coli O55:H7 str. CB9615: 18 reactions and 5 genes.
The model file names no subsystems; reactions are grouped by the subsystem or pathway that their identifiers have in BiGG, VMH, KEGG or MetaCyc, so a group may be only a fragment of its pathway.

1. (S)-3-Hydroxyhexadecanoyl-CoA:NAD+ oxidoreductase, EC 1.1.1.211, 1.1.1.35
   NAD + (S)-3-Hydroxyhexadecanoyl-CoA <=> NADH + H+ + 3-Oxopalmitoyl-CoA  (cytosol_0)
   Genes: (((fig|701177.3.peg.2911) or (fig|701177.3.peg.4652)) and unknown gene) or ((fig|701177.3.peg.2911) or (fig|701177.3.peg.4652))

2. myristoyl-CoA:acetylCoA C-myristoyltransferase, EC 2.3.1.155, 2.3.1.16
   Acetyl-CoA + Myristoyl-CoA <=> CoA + 3-Oxopalmitoyl-CoA  (cytosol_0)
   Genes: (fig|701177.3.peg.4651) or (fig|701177.3.peg.2912)

3. Hexanoyl-CoA:acetyl-CoA C-acyltransferase, EC 2.3.1.16
   Acetyl-CoA + Hexanoyl-CoA <=> CoA + 3-Oxooctanoyl-CoA  (cytosol_0)
   Genes: (fig|701177.3.peg.4651) or (fig|701177.3.peg.2912)

4. (S)-Hydroxyoctanoyl-CoA:NAD+ oxidoreductase, EC 1.1.1.211, 1.1.1.35
   NAD + (S)-Hydroxyoctanoyl-CoA <=> NADH + H+ + 3-Oxooctanoyl-CoA  (cytosol_0)
   Genes: (((fig|701177.3.peg.2911) or (fig|701177.3.peg.4652)) and unknown gene) or ((fig|701177.3.peg.2911) or (fig|701177.3.peg.4652))

5. (S)-Hydroxydecanoyl-CoA hydro-lyase, EC 4.2.1.17, 4.2.1.74
   (S)-Hydroxydecanoyl-CoA <=> H2O + (2E)-Decenoyl-CoA  (cytosol_0)
   Genes: (fig|701177.3.peg.2911) or (fig|701177.3.peg.4652)

6. (S)-3-Hydroxydodecanoyl-CoA hydro-lyase, EC 4.2.1.17, 4.2.1.74
   (S)-3-Hydroxydodecanoyl-CoA <=> H2O + (2E)-Dodecenoyl-CoA  (cytosol_0)
   Genes: (fig|701177.3.peg.2911) or (fig|701177.3.peg.4652)

7. (S)-3-Hydroxytetradecanoyl-CoA:NAD+ oxidoreductase, EC 1.1.1.211, 1.1.1.35
   NAD + (S)-3-Hydroxytetradecanoyl-CoA <=> NADH + H+ + 3-Oxotetradecanoyl-CoA  (cytosol_0)
   Genes: (unknown gene and ((fig|701177.3.peg.4652) or (fig|701177.3.peg.2911))) or ((fig|701177.3.peg.4652) or (fig|701177.3.peg.2911))

8. Lauroyl-CoA:acetyl-CoA C-acyltransferase, EC 2.3.1.16
   Acetyl-CoA + Lauroyl-CoA <=> CoA + 3-Oxotetradecanoyl-CoA  (cytosol_0)
   Genes: (fig|701177.3.peg.2912) or (fig|701177.3.peg.4651)

9. (S)-3-Hydroxyhexadecanoyl-CoA hydro-lyase, EC 4.2.1.17, 4.2.1.74
   (S)-3-Hydroxyhexadecanoyl-CoA <=> H2O + (2E)-Hexadecenoyl-CoA  (cytosol_0)
   Genes: (fig|701177.3.peg.4652) or (fig|701177.3.peg.2911)

10. (S)-Hydroxydecanoyl-CoA:NAD+ oxidoreductase, EC 1.1.1.211, 1.1.1.35
   NAD + (S)-Hydroxydecanoyl-CoA <=> NADH + H+ + 3-Oxodecanoyl-CoA  (cytosol_0)
   Genes: (unknown gene and ((fig|701177.3.peg.4652) or (fig|701177.3.peg.2911))) or ((fig|701177.3.peg.2911) or (fig|701177.3.peg.4652))

11. Octanoyl-CoA:acetyl-CoA C-acyltransferase, EC 2.3.1.16
   Acetyl-CoA + Octanoyl-CoA <=> CoA + 3-Oxodecanoyl-CoA  (cytosol_0)
   Genes: (fig|701177.3.peg.2912) or (fig|701177.3.peg.4651)

12. (S)-Hydroxyoctanoyl-CoA hydro-lyase, EC 4.2.1.17, 4.2.1.74
   (S)-Hydroxyoctanoyl-CoA <=> H2O + (2E)-Octenoyl-CoA  (cytosol_0)
   Genes: (fig|701177.3.peg.4652) or (fig|701177.3.peg.2911)

13. Decanoyl-CoA:acetyl-CoA C-acyltransferase, EC 2.3.1.16
   Acetyl-CoA + Decanoyl-CoA <=> CoA + 3-Oxododecanoyl-CoA  (cytosol_0)
   Genes: (fig|701177.3.peg.2912) or (fig|701177.3.peg.4651)

14. (S)-3-Hydroxydodecanoyl-CoA:NAD+ oxidoreductase, EC 1.1.1.211, 1.1.1.35
   NAD + (S)-3-Hydroxydodecanoyl-CoA <=> NADH + H+ + 3-Oxododecanoyl-CoA  (cytosol_0)
   Genes: (((fig|701177.3.peg.2911) or (fig|701177.3.peg.4652)) and unknown gene) or ((fig|701177.3.peg.2911) or (fig|701177.3.peg.4652))

15. (3S)-3-Hydroxyacyl-CoA:NAD+ oxidoreductase, EC 1.1.1.-, 1.1.1.211, 1.1.1.35
   NAD + (S)-3-Hydroxyacyl-CoA <=> NADH + H+ + 3-Oxoacyl-CoA  (cytosol_0)
   Genes: (fig|701177.3.peg.2911) or (fig|701177.3.peg.4652)

16. (S)-Hydroxyhexanoyl-CoA:NAD+ oxidoreductase, EC 1.1.1.211, 1.1.1.35
   NAD + (S)-Hydroxyhexanoyl-CoA <=> NADH + H+ + 3-Oxohexanoyl-CoA  (cytosol_0)
   Genes: (((fig|701177.3.peg.2911) or (fig|701177.3.peg.4652)) and unknown gene) or ((fig|701177.3.peg.2911) or (fig|701177.3.peg.4652))

17. butanoyl CoA acetyl CoA C butanoyltransferase, EC 2.3.1.16, 2.3.1.9
   Acetyl-CoA + Butyryl-CoA <=> CoA + 3-Oxohexanoyl-CoA  (cytosol_0)
   Genes: ((fig|701177.3.peg.4651) or (fig|701177.3.peg.2912)) or (fig|701177.3.peg.3515)

18. (S)-3-Hydroxytetradecanoyl-CoA hydro-lyase, EC 4.2.1.17, 4.2.1.74
   (S)-3-Hydroxytetradecanoyl-CoA <=> H2O + (2E)-Tetradecenoyl-CoA  (cytosol_0)
   Genes: (fig|701177.3.peg.2911) or (fig|701177.3.peg.4652)

Genes: fig|701177.3.peg.2911, fig|701177.3.peg.4652, fig|701177.3.peg.4651, fig|701177.3.peg.2912, fig|701177.3.peg.3515

Subsystem: Fatty acid elongation